Pathway: Folate biosynthesis - Vibrio sp. B1Z05
KEGG pathway viq00790
Organism: Vibrio sp. B1Z05 (Prokaryotes > Bacteria > other Gammaproteobacteria > Vibrio)
The steps and any description are KEGG's general ones. This genome's genes are matched to them by orthology.
Only part of this genome's gene assignments is listed here.
Class: Metabolism > Metabolism of cofactors and vitamins

Reactions
GTP => 2,5-Diamino-6-(5-phospho-D-ribosylamino)pyrimidin-4(3H)-one. GTP + 4 H2O <=> Formate + 2,5-Diamino-6-(5-phospho-D-ribosylamino)pyrimidin-4(3H)-one + 2 Orthophosphate (R00425, EC 3.5.4.25). Catalysed by 3,4-dihydroxy 2-butanone 4-phosphate synthase / GTP cyclohydrolase II: ribBA (QV280_09585).
7,8-Dihydroneopterin 3'-triphosphate => 6-Carboxy-5,6,7,8-tetrahydropterin. 7,8-Dihydroneopterin 3'-triphosphate + H2O <=> 6-Carboxy-5,6,7,8-tetrahydropterin + Acetaldehyde + Triphosphate (R09959, EC 4.1.2.50). Catalysed by 6-pyruvoyltetrahydropterin/6-carboxytetrahydropterin synthase: queD (QV280_13975).
7-Carboxy-7-carbaguanine => 7-Cyano-7-carbaguanine. 2 ATP + Ammonia + 7-Carboxy-7-carbaguanine <=> 2 AMP + 2 Diphosphate + 7-Cyano-7-carbaguanine (R09978, EC 6.3.4.20). Catalysed by 7-cyano-7-deazaguanine synthase: queC (QV280_13695).
7,8-Dihydroneopterin 3'-triphosphate => 6-Pyruvoyltetrahydropterin. 7,8-Dihydroneopterin 3'-triphosphate <=> 6-Pyruvoyltetrahydropterin + Triphosphate (R04286, EC 4.2.3.12). Catalysed by 6-pyruvoyltetrahydropterin/6-carboxytetrahydropterin synthase: queD.
(8S)-3',8-Cyclo-7,8-dihydroguanosine 5'-triphosphate => Precursor Z. (8S)-3',8-Cyclo-7,8-dihydroguanosine 5'-triphosphate + H2O <=> Precursor Z + Diphosphate (R11372, EC 4.6.1.17). Catalysed by cyclic pyranopterin monophosphate synthase: moaC (QV280_04175).

Modules complete in this genome
PreQ1 biosynthesis, GTP => 7-Aminomethyl-7-deazaguanine (M00988)
